# Steroid degradation - Staphylococcus aureus subsp. aureus LGA251 (MRSA)
KEGG pathway suf00984
Organism: Staphylococcus aureus subsp. aureus LGA251 (MRSA) (Prokaryotes > Bacteria > Bacilli > Staphylococcus)
Projected from a reference pathway through KEGG orthologs, so not all of it need apply to this organism.
Class: Metabolism > Xenobiotics biodegradation and metabolism

Reactions
3-[(3aS,4S,5R,7aS)-5-Hydroxy-7a-methyl-1-oxooctahydro-1H-inden-4-yl]-3-oxopropanoyl-CoA => Acetyl-CoA + (3aS,4S,5R,7aS)-5-Hydroxy-7a-methyl-1-oxooctahydro-1H-indene-4-carboxyl-CoA. 3-[(3aS,4S,5R,7aS)-5-Hydroxy-7a-methyl-1-oxooctahydro-1H-inden-4-yl]-3-oxopropanoyl-CoA + CoA <=> (3aS,4S,5R,7aS)-5-Hydroxy-7a-methyl-1-oxooctahydro-1H-indene-4-carboxyl-CoA + Acetyl-CoA (R13479, EC 2.3.1.16). Catalysed by acetyl-CoA acyltransferase: fadA (SARLGA251_01950).
9-Carboxy-6-methyl-3,7-dioxononanoyl-CoA => Acetyl-CoA + 7-Carboxy-4-methyl-5-oxoheptanoyl-CoA. 9-Carboxy-6-methyl-3,7-dioxononanoyl-CoA + CoA <=> 7-Carboxy-4-methyl-5-oxoheptanoyl-CoA + Acetyl-CoA (R13483, EC 2.3.1.16). Catalysed by acetyl-CoA acyltransferase: fadA.
3,24-Dioxocholest-4-en-26-oyl-CoA => Propanoyl-CoA + 3-Oxochol-4-en-24-oyl-CoA. 3,24-Dioxocholest-4-en-26-oyl-CoA + CoA <=> 3-Oxochol-4-en-24-oyl-CoA + Propanoyl-CoA (R13467, EC 2.3.1.16). Catalysed by acetyl-CoA acyltransferase: fadA.
3,22-Dioxochol-4-en-24-oyl-CoA => Acetyl-CoA + 3-Oxopregnene-20-carboxyl-CoA. 3,22-Dioxochol-4-en-24-oyl-CoA + CoA <=> 3-Oxopregnene-20-carboxyl-CoA + Acetyl-CoA (R13471, EC 2.3.1.16). Catalysed by acetyl-CoA acyltransferase: fadA.
